Cardiolipin Biosynthesis CL(15:0/i-15:0/18:0/i-24:0) (SMP0663425)

Organism: Rattus norvegicus
Category: Metabolite Pathway / Metabolic
Propagated by homology from SMP0222912

Summary:
Cardiolipin (CL) is an important component of the inner mitochondrial membrane where it constitutes about 20% of the total lipid composition. It is essential for the optimal function of numerous enzymes that are involved in mitochondrial energy metabolism (Wikipedia). Cardiolipin biosynthesis occurs mainly in the mitochondria, but there also exists an alternative synthesis route for CDP-diacylglycerol that takes place in the endoplasmic reticulum. This second route may supplement this pathway. All membrane-localized enzymes are coloured dark green in the image. First, dihydroxyacetone phosphate (or glycerone phosphate) from glycolysis is used by the cytosolic enzyme glycerol-3-phosphate dehydrogenase [NAD(+)] to synthesize sn-glycerol 3-phosphate. Second, the mitochondrial outer membrane enzyme glycerol-3-phosphate acyltransferase esterifies an acyl-group to the sn-1 position of sn-glycerol 3-phosphate to form 1-acyl-sn-glycerol 3-phosphate (lysophosphatidic acid or LPA). Third, the enzyme 1-acyl-sn-glycerol-3-phosphate acyltransferase converts LPA into phosphatidic acid (PA or 1,2-diacyl-sn-glycerol 3-phosphate) by esterifying an acyl-group to the sn-2 position of the glycerol backbone. PA is then transferred to the inner mitochondrial membrane to continue cardiolipin synthesis. Fourth, magnesium-dependent phosphatidate cytidylyltransferase catalyzes the conversion of PA into CDP-diacylglycerol. Fifth, CDP-diacylglycerol--glycerol-3-phosphate 3-phosphatidyltransferase synthesizes phosphatidylglycerophosphate (PGP). Sixth, phosphatidylglycerophosphatase and protein-tyrosine phosphatase dephosphorylates PGP to form phosphatidylglycerol (PG). Last, cardiolipin synthase catalyzes the synthesis of cardiolipin by transferring a phosphatidyl group from a second CDP-diacylglycerol to PG. It requires a divalent metal cation cofactor.

References:
PMID 15057822, PMID 22673903, PMID 15489334, PMID 15632090